Cardiolipin Biosynthesis CL(18:2(9Z,12Z)/18:1(9Z)/22:5(4Z,7Z,10Z,13Z,16Z)/18:1(11Z)) (SMP0079576, PW080592)

Organism: Bos taurus
Category: Metabolic

Summary
Cardiolipin (CL) is an important component of the inner mitochondrial membrane where it constitutes about 20% of the total lipid composition. It is essential for the optimal function of numerous enzymes that are involved in mitochondrial energy metabolism. (Wikipedia) Cardiolipin biosynthesis occurs mainly in the mitochondria, but there also exists an alternative synthesis route for CDP-diacylglycerol that takes place in the endoplasmic reticulum. This second route may supplement this pathway. All membrane-localized enzymes are coloured dark green in the image. First, dihydroxyacetone phosphate (or glycerone phosphate) from glycolysis is used by the cytosolic enzyme glycerol-3-phosphate dehydrogenase [NAD(+)] to synthesize sn-glycerol 3-phosphate. Second, the mitochondrial outer membrane enzyme glycerol-3-phosphate acyltransferase esterifies an acyl-group to the sn-1 position of sn-glycerol 3-phosphate to form 1-acyl-sn-glycerol 3-phosphate (lysophosphatidic acid or LPA). Third, the enzyme 1-acyl-sn-glycerol-3-phosphate acyltransferase converts LPA into phosphatidic acid (PA or 1,2-diacyl-sn-glycerol 3-phosphate) by esterifying an acyl-group to the sn-2 position of the glycerol backbone. PA is then transferred to the inner mitochondrial membrane to continue cardiolipin synthesis. Fourth, magnesium-dependent phosphatidate cytidylyltransferase catalyzes the conversion of PA into CDP-diacylglycerol. Fifth, CDP-diacylglycerol--glycerol-3-phosphate 3-phosphatidyltransferase synthesizes phosphatidylglycerophosphate (PGP). Sixth, phosphatidylglycerophosphatase and protein-tyrosine phosphatase dephosphorylates PGP to form phosphatidylglycerol (PG). Last, cardiolipin synthase catalyzes the synthesis of cardiolipin by transferring a phosphatidyl group from a second CDP-diacylglycerol to PG. It requires a divalent metal cation cofactor.

Proteins
Glycerol-3-phosphate dehydrogenase [NAD(+)], cytoplasmic (GPD1, Q5EA88); Phosphatidate cytidylyltransferase 2 (CDS2, A0JNC1); Dihydroxyacetone phosphate acyltransferase (GNPAT, A4IF87); CDP-diacylglycerol--glycerol-3-phosphate 3-phosphatidyltransferase, mitochondrial (PGS1, Q2KJ28); CRLS1 protein (CRLS1, A5PJS7); Protein tyrosine phosphatase, mitochondrial 1 (PTPMT1, Q2NKZ7); 1-acyl-sn-glycerol-3-phosphate acyltransferase delta (AGPAT4, Q5E9R2)

Metabolites
CDP-DG(18:2(9Z,12Z)/18:1(9Z)); CDP-DG(22:5(4Z,7Z,10Z,13Z,16Z)/18:1(11Z)); CL(18:2(9Z,12Z)/18:1(9Z)/22:5(4Z,7Z,10Z,13Z,16Z)/18:1(11Z)); Coenzyme A; Cytidine monophosphate; Cytidine triphosphate; Dihydroxyacetone phosphate; Glycerol 3-phosphate; Hydrogen Ion; LPA(18:2(9Z,12Z)/0:0); Linoleoyl-CoA; NAD; NADH; Oleoyl-CoA; PA(18:2(9Z,12Z)/18:1(9Z)); PG(18:2(9Z,12Z)/18:1(9Z)); PGP(18:2(9Z,12Z)/18:1(9Z)); Phosphate; Pyrophosphate; Water

Steps
1. NADH + Dihydroxyacetone phosphate + Hydrogen Ion => NAD + Glycerol 3-phosphate; catalysed by Glycerol-3-phosphate dehydrogenase [NAD(+)], cytoplasmic (GPD1)
2. Linoleoyl-CoA + Glycerol 3-phosphate => Coenzyme A + LPA(18:2(9Z,12Z)/0:0); catalysed by Dihydroxyacetone phosphate acyltransferase (GNPAT)
3. Oleoyl-CoA + LPA(18:2(9Z,12Z)/0:0) => Coenzyme A + PA(18:2(9Z,12Z)/18:1(9Z)); catalysed by 1-acyl-sn-glycerol-3-phosphate acyltransferase delta (AGPAT4)
4. Transport: PA(18:2(9Z,12Z)/18:1(9Z)) [Mitochondrial Outer Membrane] => PA(18:2(9Z,12Z)/18:1(9Z)) [Mitochondrial Inner Membrane]
5. Cytidine triphosphate + PA(18:2(9Z,12Z)/18:1(9Z)) => CDP-DG(18:2(9Z,12Z)/18:1(9Z)) + Pyrophosphate; catalysed by Phosphatidate cytidylyltransferase 2 (CDS2); EC 2.7.7.41
6. CDP-DG(18:2(9Z,12Z)/18:1(9Z)) + Glycerol 3-phosphate => Cytidine monophosphate + PGP(18:2(9Z,12Z)/18:1(9Z)); catalysed by CDP-diacylglycerol--glycerol-3-phosphate 3-phosphatidyltransferase, mitochondrial (PGS1); EC 2.7.8.5
7. Water + PGP(18:2(9Z,12Z)/18:1(9Z)) => PG(18:2(9Z,12Z)/18:1(9Z)) + Phosphate; catalysed by Protein tyrosine phosphatase, mitochondrial 1 (PTPMT1)
8. PG(18:2(9Z,12Z)/18:1(9Z)) + CDP-DG(22:5(4Z,7Z,10Z,13Z,16Z)/18:1(11Z)) => Cytidine monophosphate + CL(18:2(9Z,12Z)/18:1(9Z)/22:5(4Z,7Z,10Z,13Z,16Z)/18:1(11Z)); catalysed by CRLS1 protein (CRLS1)

Linked pathways
Glycolysis via Dihydroxyacetone phosphate